One subsystem of SRR9274978.asm1 (Gibbons-Lab/2021_microbiome_course_data), a genome-scale metabolic model of an organism or community that the file does not name: 87 reactions and 42 genes.
The model file names no subsystems; reactions are grouped by the subsystem or pathway that their identifiers have in BiGG, VMH, KEGG or MetaCyc, so a group may be only a fragment of its pathway.

reaction | equation | compartment | EC | gene rule | PMID
3'-nucleotidase (UMP) (periplasm) | 3 UMP + H2O => Phosphate + Uridine | periplasm | 3.1.3.6 | k141_107_32 | -
3'-nucleotidase (CMP) (periplasm) | 3 CMP + H2O => Cytidine + Phosphate | periplasm | 3.1.3.6 | k141_107_32 | -
3'-nucleotidase (AMP) (periplasm) | 3 AMP + H2O => Adenosine + Phosphate | periplasm | 3.1.3.6 | k141_107_32 | -
3'-nucleotidase (GMP) (periplasm) | Guanosine 3 phosphate + H2O => Guanosine + Phosphate | periplasm | 3.1.3.6 | k141_107_32 | -
Adenylate kinase | AMP + ATP <=> 2 ADP | cytosol | 2.7.4.3 | k141_115_87 | -
Adentylate kinase (GTP) | AMP + GTP <=> ADP + GDP | cytosol | 2.7.4.10, 2.7.4.4 | k141_108_189 or k141_115_87 | -
Adenosine kinase | Adenosine + ATP => ADP + AMP + H+ | cytosol | 2.7.1.20, 2.7.1.74 | k141_115_87 | -
ADPribose diphosphatase | ADPribose + H2O => AMP + 2 H+ + Alpha-D-Ribose 5-phosphate | cytosol | 3.6.1.13 | k141_108_352 | -
Adenine phosphoribosyltransferase | Adenine + 5-Phospho-alpha-D-ribose 1-diphosphate => AMP + Diphosphate | cytosol | 2.4.2.7, 2.4.2.8 | k141_108_481 or k141_108_54 | -
Ap4A synthetase | 2 ATP + H+ => P1,P4-Bis(5'-adenosyl) tetraphosphate + Diphosphate | cytosol | 2.7.7 | k141_108_23 | -
Ap4A hydrolase | P1,P4-Bis(5'-adenosyl) tetraphosphate + H2O => 2 ADP + 2 H+ | cytosol | 3.6.1.41 | - | -
ATP amine hydrolysis (spontaneous) | ATP + H2O + H+ => ITP + Ammonium | cytosol | 3.5.4.17, 3.5.4.18 | none (spontaneous) | -
Adentylate kinase (ITP) | AMP + ITP <=> ADP + IDP | cytosol | - | k141_115_87 | -
Nucleoside triphosphate pyrophosphorylase (itp) | H2O + ITP => H+ + IMP + Diphosphate | cytosol | 3.6.1.-, 3.6.1.8, 3.6.1.9 | k141_104_247 | -
Cytidylate kinase (CMP) | ATP + CMP <=> ADP + CDP | cytosol | 2.7.4.14, 2.7.4.25 | k141_108_489 | -
Nucleoside-diphosphate kinase (ATP:CDP) | ATP + CDP <=> ADP + CTP | cytosol | 2.7.4.6 | k141_115_87 | -
Nucleoside-triphosphatase (CTP) | CTP + H2O => CDP + H+ + Phosphate | cytosol | 3.6.1.15, 3.6.1.5 | k141_104_246 | -
Pyruvate kinase(4) | CDP + H+ + Phosphoenolpyruvate => CTP + Pyruvate | cytosol | 2.7.1.40 | k141_108_348 | -
Nucleoside triphosphate pyrophosphorylase (ctp) | CTP + H2O => CMP + H+ + Diphosphate | cytosol | 3.6.1.65, 3.6.1.8, 3.6.1.9 | k141_100_372 | -
Ribonucleoside triphosphate reductase  CTP | CTP + Reduced thioredoxin => DCTP + H2O + Oxidized thioredoxin | cytosol | 1.17.4.2 | k141_100_360 or k141_103_55 or (k141_100_359 and k141_100_360) | -
DCTP deaminase | DCTP + H2O + H+ => DUTP + Ammonium | cytosol | 3.5.4.13 | k141_108_64 or k141_110_12 | -
DUTP diphosphatase | DUTP + H2O => DUMP + H+ + Diphosphate | cytosol | 3.6.1.-, 3.6.1.23, 3.6.1.9 | k141_100_128 or k141_100_214 or k141_104_247 | -
5'-nucleotidase (dUMP) | DUMP + H2O => Deoxyuridine + Phosphate | cytosol | 3.1.3.5, 3.1.3.89 | k141_108_194 | -
Deoxyuridine kinase (ATP:Deoxyuridine) | ATP + Deoxyuridine => ADP + DUMP + H+ | cytosol | 2.7.1.145, 2.7.1.21 | - | -
Thymidylate synthase | DUMP + 5,10-Methylenetetrahydrofolate => 7,8-Dihydrofolate + DTMP | cytosol | 2.1.1.45 | k141_108_35 or k141_108_555 | -
DTMP kinase | ATP + DTMP <=> ADP + DTDP | cytosol | 2.7.4.12, 2.7.4.13, 2.7.4.9 | k141_104_179 | -
Nucleoside-diphosphate kinase (ATP:dTDP) | ATP + DTDP <=> ADP + DTTP | cytosol | 2.7.4.6 | k141_115_87 | -
Nucleoside triphosphate pyrophosphorylase (dttp) | DTTP + H2O => DTMP + H+ + Diphosphate | cytosol | 3.6.1.19, 3.6.1.9 | k141_100_214 | -
5'-nucleotidase (dTMP) | DTMP + H2O => Phosphate + Thymidine | cytosol | 3.1.3.35, 3.1.3.5, 3.1.3.89 | k141_108_194 | -
Thymidine kinase (ATP:thymidine) | ATP + Thymidine => ADP + DTMP + H+ | cytosol | 2.7.1.145, 2.7.1.21 | k141_104_179 | -
Thymidine phosphorylase | Phosphate + Thymidine <=> 2-Deoxy-D-ribose 1-phosphate + Thymine | cytosol | 2.4.2.2, 2.4.2.4 | - | -
RE2954 | DTDP + H+ + Phosphoenolpyruvate => DTTP + Pyruvate | cytosol | - | k141_108_348 | -
Uridylate kinase (dUMP) | ATP + DUMP <=> ADP + DUDP | cytosol | 2.7.4.13, 2.7.4.4, 2.7.4.9 | k141_104_179 or k141_108_457 or k141_108_489 | -
Nucleoside-diphosphate kinase (ATP:dUDP) | ATP + DUDP <=> ADP + DUTP | cytosol | 2.7.4.6 | k141_115_87 | -
Nucleoside-diphosphate kinase (ATP:dCDP) | ATP + DCDP <=> ADP + DCTP | cytosol | 2.7.4.6 | k141_115_87 | -
Nucleoside triphosphate pyrophosphorylase (dctp) | DCTP + H2O => DCMP + H+ + Diphosphate | cytosol | 3.6.1.12, 3.6.1.65, 3.6.1.9 | k141_100_214 or k141_100_372 | -
Cytidylate kinase (dCMP) | ATP + DCMP <=> ADP + DCDP | cytosol | 2.7.4.13, 2.7.4.14, 2.7.4.25 | k141_108_489 | -
Ribonucleoside-triphosphate reductase (CTP) (flavodoxin) | CTP + Flavodoxin (reduced) - obsolete => DCTP + Flavodoxin (oxidized) - obsolete + H2O | cytosol | - | k141_100_360 or (k141_100_359 and k141_100_360) | -
Ribonucleoside-diphosphate reductase (CDP) | CDP + Reduced thioredoxin => DCDP + H2O + Oxidized thioredoxin | cytosol | 1.17.4.1 | k141_103_55 | -
Deoxyadenylate kinase | ATP + DAMP <=> ADP + DADP | cytosol | 2.7.4.11, 2.7.4.13, 2.7.4.3 | k141_115_87 | -
Nucleoside-diphosphate kinase (ATP:dADP) | ATP + DADP <=> ADP + DATP | cytosol | 2.7.4.6 | k141_115_87 | -
Deoxycytidine deaminase | Deoxycytidine + H2O + H+ => Deoxyuridine + Ammonium | cytosol | 3.5.4.5 | k141_108_64 | -
Diguanylate cyclase | 2 GTP => Cyclic diguanosine monophosphate + 2 Diphosphate | cytosol | - | k141_105_99 or k141_108_237 or k141_108_243 or k141_108_48 or k141_115_22 | -
Dihydrouracil dehydrogenase (NAD) | 5,6-dihydrouracil + NAD+ <=> H+ + NADH + Uracil | cytosol | 1.3.1.1 | k141_104_64 | -
Uracil phosphoribosyltransferase | 5-Phospho-alpha-D-ribose 1-diphosphate + Uracil => Diphosphate + UMP | cytosol | 2.4.2.9 | k141_104_142 | -
5'-nucleotidase (UMP) | H2O + UMP => Phosphate + Uridine | cytosol | 3.1.3.5 | k141_108_194 | -
UMP kinase | ATP + UMP <=> ADP + UDP | cytosol | 2.7.4.14, 2.7.4.22, 2.7.4.4 | k141_108_457 or k141_108_489 or (k141_108_457 and k141_108_489) | -
GTP diphosphohydrolase | GTP + 2 H2O => GMP + 2 H+ + 2 Phosphate | cytosol | 3.6.1.5 | k141_100_127 | -
Guanylate kinase (GMP:ATP) | ATP + GMP <=> ADP + GDP | cytosol | 2.7.4.8 | k141_108_189 | -
GTP amine hydrolysis (spontaneous) | GTP + H2O + H+ => Ammonium + XTP | cytosol | - | none (spontaneous) | -
Nucleoside triphosphate pyrophosphorylase (xtp) | H2O + XTP => H+ + Diphosphate + Xanthosine 5'-phosphate | cytosol | 3.6.1.-, 3.6.1.66 | k141_104_247 | -
Guanylate cyclase | GTP => 3',5'-Cyclic GMP + Diphosphate | cytosol | 4.6.1.1, 4.6.1.2 | k141_105_99 or k141_108_237 or k141_108_48 | -
3',5'-cyclic-nucleotide phosphodiesterase | 3',5'-Cyclic GMP + H2O => GMP + H+ | cytosol | 3.1.4.17, 3.1.4.35 | k141_105_99 or k141_108_48 | -
Guanine deaminase | Guanine + H2O + H+ => Ammonium + Xanthine | cytosol | 3.5.4.3 | k141_110_9 | -
Xanthine phosphoribosyltransferase | 5-Phospho-alpha-D-ribose 1-diphosphate + Xanthine => Diphosphate + Xanthosine 5'-phosphate | cytosol | 2.4.2.22, 2.4.2.8 | k141_108_363 or k141_108_54 | -
Guanine phosphoribosyltransferase | Guanine + 5-Phospho-alpha-D-ribose 1-diphosphate => GMP + Diphosphate | cytosol | 2.4.2.22, 2.4.2.7, 2.4.2.8 | k141_108_481 or k141_108_54 | -
Inosine hydrolase | H2O + Inosine => Hypoxanthine + D-Ribose | cytosol | 3.2.2.1, 3.2.2.2, 3.2.2.8 | k141_100_297 or k141_105_23 | -
Hypoxanthine phosphoribosyltransferase (Hypoxanthine) | Hypoxanthine + 5-Phospho-alpha-D-ribose 1-diphosphate => IMP + Diphosphate | cytosol | 2.4.2.8 | k141_108_54 | -
Purine-nucleoside phosphorylase (Inosine) | Inosine + Phosphate <=> Hypoxanthine + Alpha-D-Ribose 1-phosphate | cytosol | 2.4.2.1, 2.4.2.15 | - | -
Linear diguanylate phosphodiesterase | 5-Phosphoguanylyl(3->5)guanosine + H2O => 2 GMP + H+ | cytosol | - | k141_105_99 | -
Nucleoside-diphosphate kinase (ATP:GDP) | ATP + GDP <=> ADP + GTP | cytosol | 2.7.4.6 | k141_115_87 | -
Nucleoside-diphosphate kinase (ATP:UDP) | ATP + UDP <=> ADP + UTP | cytosol | 2.7.4.6 | k141_115_87 | -
Nucleoside triphosphate pyrophosphorylase (utp) | H2O + UTP => H+ + Diphosphate + UMP | cytosol | 3.6.1.8, 3.6.1.9 | k141_104_247 | -
Ribonucleoside triphosphate reductase  UTP | Reduced thioredoxin + UTP => DUTP + H2O + Oxidized thioredoxin | cytosol | 1.17.4.2 | k141_100_360 or k141_103_55 or (k141_100_359 and k141_100_360) | -
Ribonucleoside-triphosphate reductase (UTP) (flavodoxin) | Flavodoxin (reduced) - obsolete + UTP => DUTP + Flavodoxin (oxidized) - obsolete + H2O | cytosol | - | k141_100_360 or (k141_100_359 and k141_100_360) | -
Nicotinate-nucleotide adenylyltransferase | ATP + H+ + Nicotinate D-ribonucleotide <=> Deamino-NAD+ + Diphosphate | cytosol | 2.7.7.1, 2.7.7.18 | k141_100_3 | -
5'-nucleotidase (UMP) | H2O + UMP => Phosphate + Uridine | periplasm | 3.1.3.5 | k141_107_32 | -
5'-nucleotidase (CMP) | CMP + H2O => Cytidine + Phosphate | periplasm | 3.1.3.5, 3.1.3.91 | k141_107_32 | -
5'-nucleotidase (AMP) | AMP + H2O => Adenosine + Phosphate | periplasm | 3.1.3.5 | k141_107_32 | -
5'-nucleotidase (GMP) | GMP + H2O => Guanosine + Phosphate | periplasm | 3.1.3.5 | k141_107_32 | -
Nucleoside-triphosphatase (GTP) | GTP + H2O => GDP + H+ + Phosphate | cytosol | 3.6.1.15, 3.6.1.5, 3.6.5.1, 3.6.5.2, 3.6.5.3, 3.6.5.4, 3.6.5.5, 3.6.5.6 | k141_100_241 or k141_108_1 or k141_108_182 or (k141_108_182 and k141_108_183) | -
Nucleoside triphosphate pyrophosphorylase (gtp) | GTP + H2O => GMP + H+ + Diphosphate | cytosol | 3.6.1.-, 3.6.1.8, 3.6.1.9 | k141_100_372 or k141_104_247 | -
Nucleoside triphosphate tripolyhydrolase | GTP + H2O => Guanosine + Inorganic triphosphate | cytosol | - | k141_108_144 | -
Pyruvate kinase(2) | H+ + Phosphoenolpyruvate + UDP => Pyruvate + UTP | cytosol | 2.7.1.40 | k141_108_348 | -
Pyruvate kinase(3) | GDP + H+ + Phosphoenolpyruvate => GTP + Pyruvate | cytosol | 2.7.1.40 | k141_108_348 | -
Ribonucleoside-diphosphate reductase (ADP) | ADP + Reduced thioredoxin => DADP + H2O + Oxidized thioredoxin | cytosol | 1.17.4.1 | k141_103_55 | -
Ribonucleoside-diphosphate reductase (GDP) | GDP + Reduced thioredoxin => DGDP + H2O + Oxidized thioredoxin | cytosol | 1.17.4.1 | k141_103_55 | -
Deoxyguanylate kinase (dGMP:ATP) | ATP + DGMP <=> ADP + DGDP | cytosol | 2.7.4.12, 2.7.4.13, 2.7.4.8 | k141_108_189 | -
Nucleoside-diphosphate kinase (ATP:dGDP) | ATP + DGDP <=> ADP + DGTP | cytosol | 2.7.4.6 | k141_115_87 | -
Nucleoside triphosphate pyrophosphorylase (dgtp) | DGTP + H2O => DGMP + H+ + Diphosphate | cytosol | 3.6.1.-, 3.6.1.19, 3.6.1.9 | k141_100_372 or k141_104_247 | -
Nucleoside triphosphate tripolyhydrolase | DGTP + H2O => Deoxyguanosine + Inorganic triphosphate | cytosol | 3.1.5.1 | k141_108_144 | -
Ribonucleoside-diphosphate reductase (UDP) | Reduced thioredoxin + UDP => DUDP + H2O + Oxidized thioredoxin | cytosol | 1.17.4.1 | k141_103_55 | -
Ribonucleoside triphosphate reductase  ATP | ATP + Reduced thioredoxin => DATP + H2O + Oxidized thioredoxin | cytosol | 1.17.4.2 | k141_100_360 or k141_103_55 or (k141_100_359 and k141_100_360) | -
Ribonucleoside-triphosphate reductase (ATP) (flavodoxin) | ATP + Flavodoxin (reduced) - obsolete => DATP + Flavodoxin (oxidized) - obsolete + H2O | cytosol | - | k141_100_360 or (k141_100_359 and k141_100_360) | -
Ribonucleoside triphosphate reductase  GTP | GTP + Reduced thioredoxin => DGTP + H2O + Oxidized thioredoxin | cytosol | 1.17.4.2 | k141_100_360 or k141_103_55 or (k141_100_359 and k141_100_360) | -
Ribonucleoside-triphosphate reductase (GTP) (flavodoxin) | Flavodoxin (reduced) - obsolete + GTP => DGTP + Flavodoxin (oxidized) - obsolete + H2O | cytosol | - | k141_100_360 or (k141_100_359 and k141_100_360) | -
Xanthosine hydrolase | H2O + Xanthosine => D-Ribose + Xanthine | cytosol | 3.2.2.1 | k141_100_297 | -

Subsystem: Nucleotide Salvage Pathway